One subsystem of Path2Models BMID000000141183, a genome-scale metabolic model of Francisella sp. (strain TX077308): 77 reactions and 77 genes.
The model assigns no subsystems; reactions are grouped by the KEGG pathway of their KEGG reaction, so a group may be only a fragment of its pathway. Arrows are two-way because the pipeline did not curate directions.

- pyruvate + ATP <-> H(+) + ADP + phosphoenolpyruvate in the intracellular. ATP:pyruvate 2-O-phosphotransferase (EC 2.7.1.40), encoded by F7308_0996 or F7308_0274 or MetaCyc_GHZ6_1021_MONOMER.
- H(+) + pyruvate + GTP <-> H(+) + GDP(2-) + phosphoenolpyruvate in the intracellular. GTP:pyruvate 2-O-phosphotransferase (EC 2.7.1.40), encoded by F7308_0996 or F7308_0274.
- thioredoxin + GDP(2-) <-> thioredoxin disulfide + H2O + dGDP in the intracellular. 2'-Deoxyguanosine 5'-diphosphate:oxidized-thioredoxin 2'-oxidoreductase (EC 1.17.4.1), encoded by F7308_1264.
- dGDP + ADP <-> ATP + dGMP(2-) in the intracellular. ATP:dGMP phosphotransferase (EC 2.7.4.12, 2.7.4.8), encoded by F7308_1485.
- H2O + dGTP(3-) <-> H(+) + diphosphate(3-) + dGMP(2-) in the intracellular. 2'-Deoxyguanosine 5'-triphosphate diphosphohydrolase (EC 3.5.4.25, 3.6.1.-, 3.6.1.19, 3.6.1.23, 3.6.1.55, 3.6.1.56), encoded by F7308_0803.
- H2O + L-glutamine zwitterion + 5-phosphoribosyl diphosphate <-> diphosphate(3-) + 5-phosphonato-D-ribosylaminium(1-) + L-glutamate in the intracellular. 5-phosphoribosylamine:diphosphate phospho-alpha-D-ribosyltransferase (glutamate-amidating) (EC 2.4.2.14), encoded by F7308_0505 or MetaCyc_GHZ6_516_MONOMER.
- H2O + 5'-xanthylate(2-) + ATP + L-glutamine zwitterion <-> 2 H(+) + diphosphate(3-) + GMP(3-) + AMP + L-glutamate in the intracellular. Xanthosine-5'-phosphate:L-glutamine amido-ligase (AMP-forming) (EC 6.3.4.1, 6.3.5.2), encoded by F7308_1409 or MetaCyc_GHZ6_1443_MONOMER.
- H2O + ATP + L-glutamine zwitterion + N(2)-formyl-N(1)-(5-phospho-D-ribosyl)glycinamide(2-) <-> H(+) + 2-(Formamido)-N1-(5-prime-phosphoribosyl)acetamidine + ADP + L-glutamate + phosphate in the intracellular. 5'-Phosphoribosylformylglycinamide:L-glutamine amido-ligase (ADP-forming) (EC 6.3.5.3), encoded by F7308_0506 or MetaCyc_GHZ6_517_MONOMER.
- H(+) + ATP + 2-(Formamido)-N1-(5-prime-phosphoribosyl)acetamidine <-> H(+) + 5-amino-1-(5-phosphonato-D-ribosyl)imidazol-3-ium + ADP + phosphate in the intracellular. 2-(Formamido)-N1-(5-phosphoribosyl)acetamidine cyclo-ligase (ADP-forming) (EC 6.3.3.1), encoded by F7308_0432 or MetaCyc_GHZ6_436_MONOMER.
- 2 H(+) + 5-carboxylatoamino-1-(5-O-phosphonato-D-ribosyl)imidazole(3-) + ADP + phosphate <-> ATP + 5-amino-1-(5-phosphonato-D-ribosyl)imidazol-3-ium + bicarbonate in the intracellular. 5-amino-1-(5-phospho-D-ribosyl)imidazole:carbon-dioxide ligase (ADP-forming) (EC 6.3.4.18), encoded by F7308_0436 or MetaCyc_GHZ6_440_MONOMER.
- 2 H(+) + 5-amino-1-(5-phosphonato-D-ribosyl)imidazole-4-carboxylate <-> CO(2) + 5-amino-1-(5-phosphonato-D-ribosyl)imidazol-3-ium in the intracellular. 1-(5-phospho-D-ribosyl)-5-amino-4-imidazolecarboxylate carboxy-lyase (EC 4.1.1.21), encoded by MetaCyc_GHZ6_439_MONOMER or MetaCyc_GHZ6_440_MONOMER.
- 2 H(+) + H2O + allantoate <-> CO(2) + NH4(+) + (S)-2-ureidoglycine in the intracellular. allantoate amidinohydrolase (decarboxylating) (EC 3.5.3.9), encoded by F7308_0215.
- 2 H(+) + carbamoyl phosphate(2-) + ADP <-> CO(2) + NH4(+) + ATP in the intracellular. ATP:carbamate phosphotransferase (EC 2.7.2.2), no gene assigned.
- 2 H(+) + diphosphate(3-) + GMP(3-) + AMP <-> NH4(+) + 5'-xanthylate(2-) + ATP in the intracellular. Xanthosine-5'-phosphate:ammonia ligase (AMP-forming) (EC 6.3.4.1, 6.3.5.2), encoded by F7308_1409 or MetaCyc_GHZ6_1443_MONOMER.
- H(+) + H2O + 2'-deoxyadenosine <-> NH4(+) + 2'-deoxyinosine in the intracellular. Deoxyadenosine aminohydrolase (EC 3.5.4.17, 3.5.4.4), no gene assigned.
- hypoxanthine + 2-deoxy-alpha-D-ribose 1-phosphate(2-) <-> phosphate + 2'-deoxyinosine in the intracellular. Deoxyinosine:orthophosphate ribosyltransferase (EC 2.4.2.1, 2.4.2.4), encoded by F7308_1650.
- H(+) + H2O + adenosine <-> NH4(+) + inosine in the intracellular. Adenosine aminohydrolase (EC 3.5.4.4), no gene assigned.
- hypoxanthine + alpha-D-ribose 1-phosphate(2-) <-> inosine + phosphate in the intracellular. inosine:phosphate alpha-D-ribosyltransferase (EC 2.4.2.1, 2.4.2.15, 2.4.2.44), encoded by F7308_1650.
- inosine + phosphate <-> IMP(2-) + H2O in the intracellular. Inosine 5'-monophosphate phosphohydrolase (EC 3.1.3.1, 3.1.3.31, 3.1.3.5), no gene assigned.
- H(+) + IMP(2-) + L-aspartate(1-) + GTP <-> 2 H(+) + GDP(2-) + N(6)-(1,2-dicarboxylatoethyl)-AMP(4-) + phosphate in the intracellular. IMP:L-aspartate ligase (GDP-forming) (EC 6.3.4.4), encoded by F7308_0171 or MetaCyc_GHZ6_172_MONOMER.
- AMP + fumarate(2-) <-> N(6)-(1,2-dicarboxylatoethyl)-AMP(4-) in the intracellular. N6-(1,2-dicarboxyethyl)AMP AMP-lyase (fumarate-forming) (EC 4.3.2.2), encoded by F7308_0511 or MetaCyc_GHZ6_522_MONOMER.
- H(+) + GMP(3-) + ATP <-> GDP(2-) + ADP in the intracellular. ATP:GMP phosphotransferase (EC 2.7.4.8), encoded by F7308_1485 or MetaCyc_GHZ6_1519_MONOMER.
- A 3'-phosphopolynucleotide + phosphate <-> GDP(2-) + A 3'-phosphopolynucleotide in the intracellular. polyribonucleotide:phosphate guanylyltransferase (EC 2.7.7.8), encoded by F7308_1731.
- A 3'-phosphopolynucleotide + phosphate <-> A 3'-phosphopolynucleotide + ADP in the intracellular. polyribonucleotide:phosphate adenylyltransferase (EC 2.7.7.8), encoded by F7308_1731.
- ATP + A 3'-phosphopolynucleotide <-> diphosphate(3-) + A 3'-phosphopolynucleotide in the intracellular. ATP:polynucleotide adenylyltransferase (EC 2.7.7.19, 2.7.7.48, 2.7.7.6), encoded by F7308_0257 or F7308_0643 or F7308_0644 or F7308_0886 or F7308_1727.
- A 3'-phosphopolynucleotide + GTP <-> diphosphate(3-) + A 3'-phosphopolynucleotide in the intracellular. GTP:RNA guanylyltransferase (DNA-directed) (EC 2.7.7.48, 2.7.7.6), encoded by F7308_0257 or F7308_0643 or F7308_0644 or F7308_0886 or F7308_1727.
- diphosphate(3-) + DNA <-> dATP + DNA in the intracellular. Deoxyadenosine 5'-triphosphate:DNA deoxynucleotidyltransferase (DNA-directed) (EC 2.7.7.7), encoded by F7308_0002 or F7308_0160 or F7308_0167 or F7308_0201 or F7308_0616 or F7308_1277 or F7308_1788 or F7308_1845.
- ATP + dADP <-> dATP + ADP in the intracellular. ATP:dADP phosphotransferase (EC 2.7.4.6), encoded by F7308_0274 or F7308_0996 or MetaCyc_GHZ6_276_MONOMER.
- pyruvate + dATP <-> H(+) + dADP + phosphoenolpyruvate in the intracellular. dATP:pyruvate 2-O-phosphotransferase (EC 2.7.1.40), encoded by F7308_0996 or F7308_0274.
- thioredoxin + ADP <-> thioredoxin disulfide + H2O + dADP in the intracellular. 2'-Deoxyadenosine 5'-diphosphate:oxidized-thioredoxin 2'-oxidoreductase (EC 1.17.4.1), encoded by F7308_1264 or MetaCyc_GHZ6_1296_MONOMER or MetaCyc_GHZ6_1298_MONOMER.
- dADP + ADP <-> ATP + dAMP in the intracellular. ATP:dAMP phosphotransferase (EC 2.7.4.11, 2.7.4.3), encoded by F7308_1231.
- pyruvate + dGTP(3-) <-> H(+) + dGDP + phosphoenolpyruvate in the intracellular. dGTP:pyruvate 2-O-phosphotransferase (EC 2.7.1.40), encoded by F7308_0996 or F7308_0274.
- H(+) + ATP + dGDP <-> dGTP(3-) + ADP in the intracellular. ATP:dGDP phosphotransferase (EC 2.7.4.6), encoded by F7308_0274 or F7308_0996 or MetaCyc_GHZ6_276_MONOMER.
- diphosphate(3-) + DNA <-> dGTP(3-) + DNA in the intracellular. Deoxyguanosine 5'-triphosphate:DNA deoxynucleotidyltransferase (DNA-directed) (EC 2.7.7.7), encoded by F7308_0002 or F7308_0160 or F7308_0167 or F7308_0201 or F7308_0616 or F7308_1277 or F7308_1788 or F7308_1845.
- H2O + dGTP(3-) <-> H(+) + triphosphate(4-) + 2'-deoxyguanosine in the intracellular. dGTP triphosphohydrolase (EC 3.1.5.1), encoded by F7308_1706 or MetaCyc_GHZ6_1742_MONOMER.
- guanine + 2-deoxy-alpha-D-ribose 1-phosphate(2-) <-> 2'-deoxyguanosine + phosphate in the intracellular. Deoxyguanosine:orthophosphate ribosyltransferase (EC 2.4.2.1, 2.4.2.4), encoded by F7308_1650.
- adenine + 5-phosphoribosyl diphosphate <-> diphosphate(3-) + AMP in the intracellular. AMP:diphosphate phospho-D-ribosyltransferase (EC 2.4.2.7, 2.4.2.8), encoded by F7308_0578 or MetaCyc_GHZ6_589_MONOMER.
- hypoxanthine + 5-phosphoribosyl diphosphate <-> diphosphate(3-) + IMP(2-) in the intracellular. IMP:diphosphate phospho-D-ribosyltransferase (EC 2.4.2.8), encoded by F7308_0172 or MetaCyc_GHZ6_173_MONOMER.
- H(+) + NADH(2-) + 5'-xanthylate(2-) <-> IMP(2-) + H2O + NAD(+) in the intracellular. IMP:NAD+ oxidoreductase (EC 1.1.1.205), encoded by F7308_1657 or MetaCyc_GHZ6_1691_MONOMER.
- H2O + ITP(3-) <-> H(+) + diphosphate(3-) + IMP(2-) in the intracellular. Inosine 5'-triphosphate pyrophosphohydrolase (EC 3.6.1.-, 3.6.1.19, 3.6.1.8), encoded by F7308_0803.
- IMP(2-) + H2O <-> 5-formamido-1-(5-phospho-D-ribosyl)imidazole-4-carboxamide(2-) in the intracellular. IMP 1,2-hydrolase (decyclizing) (EC 2.1.2.3, 3.5.4.10), encoded by F7308_0170 or MetaCyc_GHZ6_171_MONOMER.
- 10-formyltetrahydrofolate(2-) + 5-amino-1-(5-phospho-D-ribosyl)imidazole-4-carboxamide(2-) <-> 5-formamido-1-(5-phospho-D-ribosyl)imidazole-4-carboxamide(2-) + (6S)-5,6,7,8-tetrahydrofolate in the intracellular. 10-Formyltetrahydrofolate:5'-phosphoribosyl-5-amino-4-imidazolecarboxamide formyltransferase (EC 2.1.2.3), encoded by F7308_0170 or F7308_0434 or F7308_1930 or MetaCyc_GHZ6_171_MONOMER.
- ATP + 5-amino-1-(5-phospho-D-ribosyl)imidazole-4-carboxamide(2-) + formate <-> 5-formamido-1-(5-phospho-D-ribosyl)imidazole-4-carboxamide(2-) + ADP + phosphate in the intracellular. 5-formaminoimidazole-4-carboxamide-1-beta-D-ribofuranosyl 5'-monophosphate synthetase (EC 6.3.4.-), encoded by F7308_0170.
- H(+) + N(2)-formyl-N(1)-(5-phospho-D-ribosyl)glycinamide(2-) + (6S)-5,6,7,8-tetrahydrofolate <-> 10-formyltetrahydrofolate(2-) + N(1)-(5-phospho-D-ribosyl)glycinamide(1-) in the intracellular. 10-Formyltetrahydrofolate:5'-phosphoribosylglycinamide formyltransferase (EC 2.1.2.2), encoded by F7308_0434 or F7308_1930 or F7308_0170 or MetaCyc_GHZ6_438_MONOMER.
- H(+) + N(1)-(5-phospho-D-ribosyl)glycinamide(1-) + ADP + phosphate <-> glycine + ATP + 5-phosphonato-D-ribosylaminium(1-) in the intracellular. 5-Phospho-D-ribosylamine:glycine ligase (ADP-forming) (EC 6.3.4.13), encoded by F7308_0433 or MetaCyc_GHZ6_437_MONOMER.
- hypoxanthine + D-ribose 5-phosphate <-> IMP(2-) + H2O in the intracellular. 5'-Inosinate phosphoribohydrolase (EC 3.2.2.12), encoded by F7308_0172.
- 9H-xanthine + 5-phosphoribosyl diphosphate <-> diphosphate(3-) + 5'-xanthylate(2-) in the intracellular. XMP:pyrophosphate phosphoribosyltransferase (EC 2.4.2.22, 2.4.2.8), encoded by F7308_0172.
- guanine + 5-phosphoribosyl diphosphate <-> diphosphate(3-) + GMP(3-) in the intracellular. GMP:diphosphate 5-phospho-alpha-D-ribosyltransferase (EC 2.4.2.22, 2.4.2.7, 2.4.2.8), encoded by F7308_0172 or F7308_0578 or MetaCyc_GHZ6_173_MONOMER.
- H2O + GTP <-> H(+) + diphosphate(3-) + GMP(3-) in the intracellular. GTP diphosphohydrolase (diphosphate-forming) (EC 3.5.4.25, 3.6.1.19, 3.6.1.55, 3.6.1.8, 3.6.1.9), encoded by F7308_0803.
- guanosine + phosphate <-> GMP(3-) + H2O in the intracellular. Guanosine 5'-monophosphate phosphohydrolase (EC 3.1.3.1, 3.1.3.2, 3.1.3.25, 3.1.3.31, 3.1.3.5, 3.1.3.6, 3.6.1.11), no gene assigned.
- H(+) + diphosphate(3-) + 5'-xanthylate(2-) <-> XTP(3-) + H2O in the intracellular. XTP pyrophosphohydrolase (EC 3.6.1.-, 3.6.1.19), encoded by F7308_0803.
- dITP + H2O <-> H(+) + diphosphate(3-) + dIMP in the intracellular. 2'-Deoxyinosine-5'-triphosphate pyrophosphohydrolase (EC 3.6.1.-, 3.6.1.19), encoded by F7308_0803.
- 5-phosphoribosyl diphosphate + 5-amino-4-imidazolecarboxyamide <-> diphosphate(3-) + 5-amino-1-(5-phospho-D-ribosyl)imidazole-4-carboxamide(2-) in the intracellular. 1-(5'-Phosphoribosyl)-5-amino-4-imidazolecarboxamide:pyrophosphate phosphoribosyltransferase (EC 2.4.2.7), encoded by F7308_0578.
- (2S)-2-[5-amino-1-(5-O-phosphonato-beta-D-ribosyl)imidazole-4-carboxamido]succinate <-> 5-amino-1-(5-phospho-D-ribosyl)imidazole-4-carboxamide(2-) + fumarate(2-) in the intracellular. 1-(5'-Phosphoribosyl)-5-amino-4-(N-succinocarboxamide)-imidazole AMP-lyase (EC 4.3.2.2), encoded by F7308_0511 or MetaCyc_GHZ6_522_MONOMER.
- H(+) + guanosine 3',5'-bis(diphosphate) + H2O <-> diphosphate(3-) + GDP(2-) in the intracellular. guanosine-3',5'-bis(diphosphate) 3'-diphosphohydrolase (EC 3.1.7.2), encoded by MetaCyc_GHZ6_1162_MONOMER.
- H(+) + GTP + ADP <-> ATP + GDP(2-) in the intracellular. ATP:GDP phosphotransferase (EC 2.7.4.6, 2.7.4.8), encoded by F7308_0274 or F7308_0996 or MetaCyc_GHZ6_276_MONOMER.
- H(+) + H2O + GTP <-> H(+) + GDP(2-) + phosphate in the intracellular. GTP phosphohydrolase (EC 3.6.1.15, 3.6.1.3, 3.6.1.5, 3.6.5.-, 3.6.5.1, 3.6.5.2, 3.6.5.3, 3.6.5.4, 3.6.5.5, 3.6.5.6, 3.6.5.n1), encoded by MetaCyc_GHZ6_979_MONOMER.
- H2O + 5'-xanthylate(2-) <-> xanthosine + phosphate in the intracellular. Xanthosine 5'-phosphate phosphohydrolase (EC 3.1.3.5), no gene assigned.
- 9H-xanthine + alpha-D-ribose 1-phosphate(2-) <-> xanthosine + phosphate in the intracellular. Xanthosine:orthophosphate ribosyltransferase (EC 2.4.2.-, 2.4.2.1), encoded by F7308_1650 or MetaCyc_GHZ6_1684_MONOMER.
- H(+) + H2O + guanine <-> NH4(+) + 9H-xanthine in the intracellular. Guanine aminohydrolase (EC 3.5.4.3), encoded by MetaCyc_GHZ6_946_MONOMER.
- H(+) + AMP + 5-phosphoribosyl diphosphate <-> ATP + D-ribose 5-phosphate in the intracellular. ATP:D-ribose-5-phosphate diphosphotransferase (EC 2.7.6.1), encoded by F7308_1544 or MetaCyc_GHZ6_1579_MONOMER.
- alpha-D-ribose 1-phosphate(2-) <-> D-ribose 5-phosphate in the intracellular. D-Ribose 1,5-phosphomutase (EC 5.4.2.2, 5.4.2.7), encoded by F7308_0618 or F7308_1821 or MetaCyc_GHZ6_630_MONOMER.
- H(+) + (2S)-2-[5-amino-1-(5-O-phosphonato-beta-D-ribosyl)imidazole-4-carboxamido]succinate + ADP + phosphate <-> ATP + L-aspartate(1-) + 5-amino-1-(5-phosphonato-D-ribosyl)imidazole-4-carboxylate in the intracellular. 1-(5-Phosphoribosyl)-5-amino-4-carboxyimidazole:L-aspartate ligase (ADP-forming) (EC 6.3.2.6), encoded by F7308_0433 or MetaCyc_GHZ6_437_MONOMER.
- 5-amino-1-(5-phosphonato-D-ribosyl)imidazole-4-carboxylate <-> 5-carboxylatoamino-1-(5-O-phosphonato-D-ribosyl)imidazole(3-) in the intracellular. 5-carboxyamino-1-(5-phospho-D-ribosyl)imidazole carboxymutase (EC 5.4.99.18), encoded by F7308_0435 or MetaCyc_GHZ6_439_MONOMER.
- ATP + ADP <-> ATP + ADP in the intracellular. ATP:ADP phosphatransferase (EC 2.4.2.12, 2.7.4.6, 3.6.4.10), encoded by F7308_0274 or F7308_0996.
- AMP + ATP <-> 2 ADP in the intracellular. ATP:AMP phosphotransferase (EC 2.7.4.3), encoded by F7308_1231 or MetaCyc_GHZ6_1265_MONOMER.
- H(+) + ATP + IDP <-> ITP(3-) + ADP in the intracellular. ATP:IDP phosphotransferase (EC 2.7.4.6), encoded by F7308_0274.
- adenosine + phosphate <-> adenine + alpha-D-ribose 1-phosphate(2-) in the intracellular. Adenosine:phosphate alpha-D-ribosyltransferase (EC 2.4.2.1, 2.4.2.28), encoded by F7308_1650.
- adenine + 2-deoxy-alpha-D-ribose 1-phosphate(2-) <-> 2'-deoxyadenosine + phosphate in the intracellular. Deoxyadenosine:orthophosphate ribosyltransferase (EC 2.4.2.1, 2.4.2.4), encoded by F7308_1650.
- H2O + adenosine <-> adenine + beta-D-ribose in the intracellular. Adenosine ribohydrolase (EC 3.2.2.1, 3.2.2.7, 3.2.2.8), encoded by F7308_1650.
- guanine + alpha-D-ribose 1-phosphate(2-) <-> guanosine + phosphate in the intracellular. guanosine:phosphate alpha-D-ribosyltransferase (EC 2.4.2.1, 2.4.2.15), encoded by F7308_1650 or MetaCyc_GHZ6_1684_MONOMER.
- 2 H(+) + guanosine 3',5'-bis(diphosphate) + phosphate <-> H(+) + guanosine 3'-diphosphate 5'-triphosphate + H2O in the intracellular. guanosine 3'-diphosphate 5'-triphosphate 5'-phosphohydrolase (EC 3.6.1.11, 3.6.1.40), encoded by F7308_0884.
- H(+) + AMP + guanosine 3'-diphosphate 5'-triphosphate <-> ATP + GTP in the intracellular. ATP:GTP 3'-diphosphotransferase (EC 2.7.6.5), encoded by F7308_0722 or MetaCyc_GHZ6_739_MONOMER or MetaCyc_GHZ6_1162_MONOMER.
- 2 H(+) + 2 ADP <-> P(1),P(4)-bis(5'-adenosyl) tetraphosphate(4-) + H2O in the intracellular. P1,P4-bis(5'-adenosyl)-tetraphosphate nucleotidebisphosphohydrolase (EC 3.6.1.41), encoded by F7308_1779 or MetaCyc_GHZ6_1816_MONOMER.
- dIDP + ATP <-> dITP + ADP in the intracellular. ATP:dIDP phosphotransferase (EC 2.7.4.6), encoded by F7308_0274.
- adenosine + phosphate <-> AMP + H2O in the intracellular. Adenosine 5'-monophosphate phosphohydrolase (EC 3.1.3.1, 3.1.3.2, 3.1.3.31, 3.1.3.5, 3.1.3.6, 3.6.1.11, 3.6.1.5, 3.6.1.9), no gene assigned.
- H2O + ATP <-> H(+) + ADP + phosphate in the intracellular. ATP phosphohydrolase (EC 3.6.3.6), encoded by MetaCyc_GHZ6_279_MONOMER or MetaCyc_GHZ6_565_MONOMER or MetaCyc_GHZ6_1149_MONOMER or MetaCyc_GHZ6_823_MONOMER.

Subsystem: Purine metabolism